Organism: Homo sapiens
Category: Metabolic

Description:
A triglyceride (TG, triacylglycerol, TAG, or triacylglyceride) is an ester derived from glycerol and three fatty acids. Triglycerides are the main constituents of body fat in humans and other animals, as well as vegetable fat. They are also present in the blood to enable the bidirectional transference of adipose fat and blood glucose from the liver, and are a major component of human skin oils. (Wikipedia) De novo biosynthesis of triglycerides is also known as the phosphatidic acid pathway, and it is mainly associated with the liver and adipose tissue. All membrane-localized enzymes are coloured dark green in the image. First, dihydroxyacetone phosphate (or glycerone phosphate) from glycolysis is used by the cytosolic enzyme glycerol-3-phosphate dehydrogenase [NAD(+)] to synthesize sn-glycerol 3-phosphate. Second, the mitochondrial outer membrane enzyme glycerol-3-phosphate acyltransferase esterifies an acyl-group to the sn-1 position of sn-glycerol 3-phosphate to form 1-acyl-sn-glycerol 3-phosphate (lysophosphatidic acid or LPA). The next three steps are localized to the endoplasmic reticulum membrane. The enzyme 1-acyl-sn-glycerol-3-phosphate acyltransferase converts LPA into phosphatidic acid (1,2-diacyl-sn-glycerol 3-phosphate) by esterifying an acyl-group to the sn-2 position of the glycerol backbone. Next, magnesium-dependent phosphatidate phosphatase catalyzes the conversion of phosphatidic acid into diacylglycerol. Last, the enzyme diacylglycerol O-acyltransferase synthesizes triacylglycerol from diacylglycerol and a fatty acyl-CoA.

Reactions:
1. NADH + Dihydroxyacetone phosphate + Hydrogen Ion => NAD + Glycerol 3-phosphate; catalysed by Glycerol-3-phosphate dehydrogenase [NAD(+)], cytoplasmic (GPD1)
2. Isotetracosanoyl-CoA + Glycerol 3-phosphate => Coenzyme A + LPA(i-24:0/0:0); catalysed by Glycerol-3-phosphate acyltransferase 1, mitochondrial (GPAM)
3. LPA(i-24:0/0:0) + Isoeicosanoyl-CoA => Coenzyme A + PA(i-24:0/i-20:0); catalysed by 1-acyl-sn-glycerol-3-phosphate acyltransferase alpha (AGPAT1)
4. Water + PA(i-24:0/i-20:0) => DG(i-24:0/i-20:0/0:0) + Phosphate; catalysed by Phosphatidate phosphatase LPIN1 (LPIN1)
5. Isotetradecanoyl-CoA + DG(i-24:0/i-20:0/0:0) => Coenzyme A + TG(i-24:0/i-20:0/i-14:0); catalysed by Diacylglycerol O-acyltransferase 1 (DGAT1)

Linked pathways:
Glycolysis via Dihydroxyacetone phosphate

Proteins:
Glycerol-3-phosphate acyltransferase 1, mitochondrial (GPAM, Q9HCL2); Glycerol-3-phosphate dehydrogenase [NAD(+)], cytoplasmic (GPD1, P21695); 1-acyl-sn-glycerol-3-phosphate acyltransferase alpha (AGPAT1, Q99943); Diacylglycerol O-acyltransferase 1 (DGAT1, O75907); Phosphatidate phosphatase LPIN1 (LPIN1, Q14693)

Metabolites:
Coenzyme A; DG(i-24:0/i-20:0/0:0); Dihydroxyacetone phosphate; Glycerol 3-phosphate; Hydrogen Ion; Isoeicosanoyl-CoA; Isotetracosanoyl-CoA; Isotetradecanoyl-CoA; LPA(i-24:0/0:0); NAD; NADH; PA(i-24:0/i-20:0); Phosphate; TG(i-24:0/i-20:0/i-14:0); Water

References:
PMID 18238778, PMID 21873652, PMID 16214399, PMID 8944226, PMID 24549054, PMID 7772607, PMID 14702039, PMID 17974005

Pathway: De Novo Triacylglycerol Biosynthesis TG(i-24:0/i-20:0/i-14:0) (SMP0043225, PW044129)